Path2Models BMID000000141175: Inositol phosphate metabolism
Organism: Listeria seeligeri serovar 1/2b (strain ATCC 35967 / DSM 20751 / CIP 100100 / SLCC 3954)
12 reactions and 13 genes.
The model assigns no subsystems; reactions are grouped by the KEGG pathway of their KEGG reaction, so a group may be only a fragment of its pathway. Arrows are two-way because the pipeline did not curate directions.

reaction | equation | compartment | EC | gene rule | PMID
MNXR5115_i: D-glyceraldehyde-3-phosphate aldose-ketose-isomerase | glycerone phosphate <=> D-glyceraldehyde 3-phosphate | intracellular | 5.3.1.1 | LSE_RS01540 or tpiA or MetaCyc_GI10_2432_MONOMER | -
MNXR60386_i: 1D-myo-inositol-3-phosphate lyase (isomerizing) | beta-D-glucose 6-phosphate(2-) <=> 1D-myo-inositol 3-phosphate(2-) | intracellular | 5.5.1.4 | LSE_RS05675 or MetaCyc_GI10_1159_MONOMER | -
MNXR3546_i: 1D-myo-Inositol 3-phosphate phosphohydrolase | H2O + 1D-myo-inositol 3-phosphate(2-) <=> myo-inositol + phosphate | intracellular | 3.1.3.25 | LSE_RS04805 | -
MNXR3547_i: 1D-myo-Inositol 4-phosphate phosphohydrolase | H2O + 1D-myo-inositol 4-phosphate(2-) <=> myo-inositol + phosphate | intracellular | 3.1.3.25 | LSE_RS04805 | -
MNXR3542_i: 1D-myo-Inositol 1-phosphate phosphohydrolase | H2O + 1D-myo-inositol 1-phosphate(2-) <=> myo-inositol + phosphate | intracellular | 3.1.3.25 | LSE_RS04805 or MetaCyc_GI10_978_MONOMER | -
MNXR15313_i: 1-Phosphatidyl-D-myo-inositol inositolphosphohydrolase | H2O + a 1-phosphatidyl-1D-myo-inositol <=> 1,2-diacyl-sn-glycerol + 1D-myo-inositol 1-phosphate(2-) | intracellular | 3.1.4.3, 4.6.1.13 | LSE_RS00930 or LSE_RS00900 | -
MNXR54751_i: 1-Phosphatidyl-1D-myo-inositol-4,5-bisphosphate inositoltrisphosphohydrolase | H2O + 1-phosphatidyl-1D-myo-inositol 3,4-bisphosphate <=> H(+) + 1D-myo-inositol 1,4,5-trisphosphate + 1,2-diacyl-sn-glycerol | intracellular | 3.1.4.11 | - | -
MNXR60863_i: 3D-(3,5/4)-Trihydroxycyclohexane-1,2-dione acylhydrolase (decyclizing) | H(+) + 3D-3,5/4-trihydroxycyclohexane-1,2-dione + H2O <=> H(+) + 5-deoxy-D-glucuronate | intracellular | 3.7.1.-, 3.7.1.n2 | iolD | -
MNXR18179_i: 5-Deoxy-glucuranate isomerase | 5-dehydro-2-deoxy-D-gluconate <=> 5-deoxy-D-glucuronate | intracellular | 5.3.1.-, 5.3.1.n1 | iolB | -
MNXR8291_i: ATP:5-dehydro-2-deoxy-D-gluconate 6-phosphotransferase | H(+) + 6-phosphonato-5-dehydro-2-deoxy-D-gluconate(3-) + ADP <=> 5-dehydro-2-deoxy-D-gluconate + ATP | intracellular | 2.7.1.92 | iolC | -
MNXR3607_i: 3-Oxopropanoate:NAD+ oxidoreductase (decarboxylating, CoA-acetylating) | CoA + 3-oxopropanoate + NAD(+) <=> NADH(2-) + CO(2) + acetyl-CoA(4-) | intracellular | 1.2.1.-, 1.2.1.18, 1.2.1.27 | iolA | -
MNXR5704_i: 3-Oxopropanoate:NADP+ oxidoreductase (decarboxylating, CoA-acetylating) | CO(2) + acetyl-CoA(4-) + NADPH <=> CoA + 3-oxopropanoate + NADP(+) | intracellular | 1.2.1.-, 1.2.1.18 | iolA | -